One subsystem of Path2Models BMID000000142567, a genome-scale metabolic model of Candidatus Liberibacter asiaticus str. gxpsy: 6 reactions and 6 genes.
The model assigns no subsystems; reactions are grouped by the KEGG pathway of their KEGG reaction, so a group may be only a fragment of its pathway. Arrows are two-way because the pipeline did not curate directions.

1. L-Glutamate:ammonia ligase (ADP-forming), EC 6.3.1.2
   H(+) + L-glutamine zwitterion + ADP + phosphate <=> NH4(+) + ATP + L-glutamate  (intracellular)
   Genes: WSI_00250 or WSI_03440 or WSI_00255

2. L-glutamate:NAD+ oxidoreductase (deaminating), EC 1.4.1.2, 1.4.1.3, 1.4.1.4
   H2O + NAD(+) + L-glutamate <=> H(+) + NADH(2-) + NH4(+) + 2-oxoglutarate  (intracellular)
   Genes: WSI_02655 or WSI_02950

3. L-glutamate:NAD+ oxidoreductase (transaminating), EC 1.4.1.14
   H(+) + NADH(2-) + 2-oxoglutarate + L-glutamine zwitterion <=> NAD(+) + 2 L-glutamate  (intracellular)
   Genes: WSI_02655 or WSI_02950

4. L-Glutamate:NADP+ oxidoreductase (transaminating), EC 1.4.1.13
   H(+) + 2-oxoglutarate + L-glutamine zwitterion + NADPH <=> NADP(+) + 2 L-glutamate  (intracellular)
   Genes: WSI_02655 or WSI_02950

5. L-Glutamate:NADP+ oxidoreductase (deaminating), EC 1.4.1.13, 1.4.1.2, 1.4.1.3, 1.4.1.4
   H2O + NADP(+) + L-glutamate <=> H(+) + NH4(+) + 2-oxoglutarate + NADPH  (intracellular)
   Genes: WSI_02655 or WSI_02950

6. carbonate hydro-lyase (carbon-dioxide-forming), EC 1.6.5.4, 4.2.1.1
   H(+) + bicarbonate <=> CO(2) + H2O  (intracellular)
   Genes: WSI_02650

Subsystem: Nitrogen metabolism